Taurine and hypotaurine metabolism - Salmonella enterica subsp. enterica serovar Cubana
KEGG pathway seec00430
Organism: Salmonella enterica subsp. enterica serovar Cubana (Prokaryotes > Bacteria > Enterobacteria > Salmonella)
Projected from a reference pathway through KEGG orthologs, so not all of it need apply to this organism.
Class: Metabolism > Metabolism of other amino acids

## Phosphate acetyltransferase-acetate kinase pathway, acetyl-CoA => acetate (module M00579, complete in this genome)
(1) Acetyl-CoA <=> Acetyl phosphate. Acetyl-CoA + Orthophosphate <=> CoA + Acetyl phosphate (R00230, EC 2.3.1.8). Catalysed by phosphate acetyltransferase: CFSAN002050_18615.
(2) Acetyl phosphate <=> Acetate. ATP + Acetate <=> ADP + Acetyl phosphate (R00315, EC 2.7.2.1). Catalysed by acetate kinase: CFSAN002050_18610.

## Further reactions
Taurine => 5-L-Glutamyl-taurine. (5-L-Glutamyl)-peptide + Taurine <=> Peptide + 5-L-Glutamyl-taurine (R01687, EC 2.3.2.2). Catalysed by gamma-glutamyltranspeptidase / glutathione hydrolase: ggt (CFSAN002050_24710).

## Modules complete in this genome
Phosphate acetyltransferase-acetate kinase pathway, acetyl-CoA => acetate (M00579)
